De Novo Triacylglycerol Biosynthesis TG(20:4(8Z,11Z,14Z,17Z)/20:3(8Z,11Z,14Z)/20:5(5Z,8Z,11Z,14Z,17Z)) (SMP0035288, PW036190)

Organism: Homo sapiens
Category: Metabolite Pathway / Metabolic

Description
A triglyceride (TG, triacylglycerol, TAG, or triacylglyceride) is an ester derived from glycerol and three fatty acids. Triglycerides are the main constituents of body fat in humans and other animals, as well as vegetable fat. They are also present in the blood to enable the bidirectional transference of adipose fat and blood glucose from the liver, and are a major component of human skin oils. (Wikipedia) De novo biosynthesis of triglycerides is also known as the phosphatidic acid pathway, and it is mainly associated with the liver and adipose tissue. All membrane-localized enzymes are coloured dark green in the image. First, dihydroxyacetone phosphate (or glycerone phosphate) from glycolysis is used by the cytosolic enzyme glycerol-3-phosphate dehydrogenase [NAD(+)] to synthesize sn-glycerol 3-phosphate. Second, the mitochondrial outer membrane enzyme glycerol-3-phosphate acyltransferase esterifies an acyl-group to the sn-1 position of sn-glycerol 3-phosphate to form 1-acyl-sn-glycerol 3-phosphate (lysophosphatidic acid or LPA). The next three steps are localized to the endoplasmic reticulum membrane. The enzyme 1-acyl-sn-glycerol-3-phosphate acyltransferase converts LPA into phosphatidic acid (1,2-diacyl-sn-glycerol 3-phosphate) by esterifying an acyl-group to the sn-2 position of the glycerol backbone. Next, magnesium-dependent phosphatidate phosphatase catalyzes the conversion of phosphatidic acid into diacylglycerol. Last, the enzyme diacylglycerol O-acyltransferase synthesizes triacylglycerol from diacylglycerol and a fatty acyl-CoA.

Proteins
Glycerol-3-phosphate acyltransferase 1, mitochondrial (GPAM, Q9HCL2); Glycerol-3-phosphate dehydrogenase [NAD(+)], cytoplasmic (GPD1, P21695); 1-acyl-sn-glycerol-3-phosphate acyltransferase alpha (AGPAT1, Q99943); Diacylglycerol O-acyltransferase 1 (DGAT1, O75907); Phosphatidate phosphatase LPIN1 (LPIN1, Q14693)

Metabolites
Coenzyme A; DG(20:4(8Z,11Z,14Z,17Z)/20:3(8Z,11Z,14Z)/0:0); Dihomo-gamma-Linolenoyl-CoA; Dihydroxyacetone phosphate; Eicosapentaenoyl-CoA; Eicosatetraenoyl-CoA; Glycerol 3-phosphate; Hydrogen Ion; LPA(20:4(8Z,11Z,14Z,17Z)/0:0); NAD; NADH; PA(20:4(8Z,11Z,14Z,17Z)/20:3(8Z,11Z,14Z)); Phosphate; TG(20:4(8Z,11Z,14Z,17Z)/20:3(8Z,11Z,14Z)/20:5(5Z,8Z,11Z,14Z,17Z)); Water

Reactions
1. NADH + Dihydroxyacetone phosphate + Hydrogen Ion => NAD + Glycerol 3-phosphate; enzyme: Glycerol-3-phosphate dehydrogenase [NAD(+)], cytoplasmic (GPD1)
2. Eicosatetraenoyl-CoA + Glycerol 3-phosphate => Coenzyme A + LPA(20:4(8Z,11Z,14Z,17Z)/0:0); enzyme: Glycerol-3-phosphate acyltransferase 1, mitochondrial (GPAM)
3. Dihomo-gamma-Linolenoyl-CoA + LPA(20:4(8Z,11Z,14Z,17Z)/0:0) => Coenzyme A + PA(20:4(8Z,11Z,14Z,17Z)/20:3(8Z,11Z,14Z)); enzyme: 1-acyl-sn-glycerol-3-phosphate acyltransferase alpha (AGPAT1)
4. Water + PA(20:4(8Z,11Z,14Z,17Z)/20:3(8Z,11Z,14Z)) => DG(20:4(8Z,11Z,14Z,17Z)/20:3(8Z,11Z,14Z)/0:0) + Phosphate; enzyme: Phosphatidate phosphatase LPIN1 (LPIN1)
5. DG(20:4(8Z,11Z,14Z,17Z)/20:3(8Z,11Z,14Z)/0:0) + Eicosapentaenoyl-CoA => Coenzyme A + TG(20:4(8Z,11Z,14Z,17Z)/20:3(8Z,11Z,14Z)/20:5(5Z,8Z,11Z,14Z,17Z)); enzyme: Diacylglycerol O-acyltransferase 1 (DGAT1)

Linked pathways
Glycolysis via Dihydroxyacetone phosphate

References
PMID 18238778, PMID 21873652, PMID 16214399, PMID 8944226, PMID 24549054, PMID 7772607, PMID 14702039, PMID 17974005